Ribosome - Paenarthrobacter sp. YJN-D
KEGG pathway payn03010
Organism: Paenarthrobacter sp. YJN-D (Prokaryotes > Bacteria > Actinomycetota > Paenarthrobacter)
The steps and any description are KEGG's general ones. This genome's genes are matched to them by orthology.
Only part of this genome's gene assignments is listed here.
Class: Genetic Information Processing > Translation

Genes
* rplA (HMI60_14380): large subunit ribosomal protein L1 [K02863]
* rplJ (HMI60_14365): large subunit ribosomal protein L10 [K02864]
* rplK (HMI60_14385): large subunit ribosomal protein L11 [K02867]
* rplN (HMI60_14250): large subunit ribosomal protein L14 [K02874]
* rplO (HMI60_14210): large subunit ribosomal protein L15 [K02876]
* rplP (HMI60_14265): large subunit ribosomal protein L16 [K02878]
* rplQ (HMI60_14120): large subunit ribosomal protein L17 [K02879]
* rplR (HMI60_14225): large subunit ribosomal protein L18 [K02881]
* rplT (HMI60_11845): large subunit ribosomal protein L20 [K02887]
* rplU (HMI60_04265): large subunit ribosomal protein L21 [K02888]
* rplV (HMI60_14275): large subunit ribosomal protein L22 [K02890]
* rplW (HMI60_14290): large subunit ribosomal protein L23 [K02892]
* rplX (HMI60_14245): large subunit ribosomal protein L24 [K02895]
* rpmA (HMI60_04260): large subunit ribosomal protein L27 [K02899]
* rpmB (HMI60_18210): large subunit ribosomal protein L28 [K02902]
* rplC (HMI60_14300): large subunit ribosomal protein L3 [K02906]
* rpmD (HMI60_14215): large subunit ribosomal protein L30 [K02907]
* HMI60_03080: type B 50S ribosomal protein L31 [K02909]
* rpmF (HMI60_04790): large subunit ribosomal protein L32 [K02911]
* rpmG (HMI60_18205): large subunit ribosomal protein L33 [K02913]
* rpmH (HMI60_20240): large subunit ribosomal protein L34 [K02914]
* rpmI (HMI60_11840): large subunit ribosomal protein L35 [K02916]
* rpmJ (HMI60_13940): large subunit ribosomal protein L36 [K02919]
* rpmJ (HMI60_14140): large subunit ribosomal protein L36 [K02919]
* rplE (HMI60_14240): large subunit ribosomal protein L5 [K02931]
* rplL (HMI60_14360): large subunit ribosomal protein L7/L12 [K02935]
* rplI (HMI60_19985): large subunit ribosomal protein L9 [K02939]
* rpsA (HMI60_02755): small subunit ribosomal protein S1 [K02945]
* rpsK (HMI60_14130): small subunit ribosomal protein S11 [K02948]
* rpsM (HMI60_14135): small subunit ribosomal protein S13 [K02952]
* rpsN (HMI60_18200): small subunit ribosomal protein S14 [K02954]
* rpsO (HMI60_11620): small subunit ribosomal protein S15 [K02956]
* rpsP (HMI60_04690): small subunit ribosomal protein S16 [K02959]
* rpsQ (HMI60_14255): small subunit ribosomal protein S17 [K02961]
* rpsS (HMI60_14280): small subunit ribosomal protein S19 [K02965]
* rpsB (HMI60_11290): small subunit ribosomal protein S2 [K02967]
* rpsC (HMI60_14270): small subunit ribosomal protein S3 [K02982]
* rpsD (HMI60_03880): small subunit ribosomal protein S4 [K02986]
* rpsE (HMI60_14220): small subunit ribosomal protein S5 [K02988]
* rpsF (HMI60_20000): small subunit ribosomal protein S6 [K02990]
* rpsG (HMI60_14330): small subunit ribosomal protein S7 [K02992]
* rpsH (HMI60_14235): small subunit ribosomal protein S8 [K02994]
* rpsI (HMI60_14060): small subunit ribosomal protein S9 [K02996]
